# Cardiolipin Biosynthesis CL(20:2(11Z,14Z)/18:2(9Z,12Z)/14:0/18:4(6Z,9Z,12Z,15Z)) (SMP0703295)

Organism: Rattus norvegicus
Category: Metabolite Pathway / Metabolic
Propagated by homology from SMP0242482

## Description
Cardiolipin (CL) is an important component of the inner mitochondrial membrane where it constitutes about 20% of the total lipid composition. It is essential for the optimal function of numerous enzymes that are involved in mitochondrial energy metabolism (Wikipedia). Cardiolipin biosynthesis occurs mainly in the mitochondria, but there also exists an alternative synthesis route for CDP-diacylglycerol that takes place in the endoplasmic reticulum. This second route may supplement this pathway. All membrane-localized enzymes are coloured dark green in the image. First, dihydroxyacetone phosphate (or glycerone phosphate) from glycolysis is used by the cytosolic enzyme glycerol-3-phosphate dehydrogenase [NAD(+)] to synthesize sn-glycerol 3-phosphate. Second, the mitochondrial outer membrane enzyme glycerol-3-phosphate acyltransferase esterifies an acyl-group to the sn-1 position of sn-glycerol 3-phosphate to form 1-acyl-sn-glycerol 3-phosphate (lysophosphatidic acid or LPA). Third, the enzyme 1-acyl-sn-glycerol-3-phosphate acyltransferase converts LPA into phosphatidic acid (PA or 1,2-diacyl-sn-glycerol 3-phosphate) by esterifying an acyl-group to the sn-2 position of the glycerol backbone. PA is then transferred to the inner mitochondrial membrane to continue cardiolipin synthesis. Fourth, magnesium-dependent phosphatidate cytidylyltransferase catalyzes the conversion of PA into CDP-diacylglycerol. Fifth, CDP-diacylglycerol--glycerol-3-phosphate 3-phosphatidyltransferase synthesizes phosphatidylglycerophosphate (PGP). Sixth, phosphatidylglycerophosphatase and protein-tyrosine phosphatase dephosphorylates PGP to form phosphatidylglycerol (PG). Last, cardiolipin synthase catalyzes the synthesis of cardiolipin by transferring a phosphatidyl group from a second CDP-diacylglycerol to PG. It requires a divalent metal cation cofactor.

## References
PMID 15057822, PMID 22673903, PMID 15489334, PMID 15632090